One subsystem of EMBL GEMs Enterococcus mundtii QU 25 QU25, a genome-scale metabolic model of Enterococcus mundtii QU 25 QU25: 4 reactions and 3 genes.
The model file names no subsystems; reactions are grouped by the subsystem or pathway that their identifiers have in BiGG, VMH, KEGG or MetaCyc, so a group may be only a fragment of its pathway.

1. Hydroxymethylpyrimidine kinase (CTP)
   4-Amino-5-hydroxymethyl-2-methylpyrimidine + CTP → 4-Amino-2-methyl-5-phosphomethylpyrimidine + CDP + H+  (cytosol)
   Genes: WP_023519969.1

2. Hydroxymethylpyrimidine kinase (UTP)
   4-Amino-5-hydroxymethyl-2-methylpyrimidine + UTP → 4-Amino-2-methyl-5-phosphomethylpyrimidine + H+ + UDP  (cytosol)
   Genes: WP_023519969.1

3. Hydroxymethylpyrimidine kinase (GTP)
   4-Amino-5-hydroxymethyl-2-methylpyrimidine + GTP → 4-Amino-2-methyl-5-phosphomethylpyrimidine + GDP + H+  (cytosol)
   Genes: WP_023519969.1

4. Phosphopantothenate-cysteine ligase, EC 6.3.2.5
   D-4'-Phosphopantothenate + CTP + L-Cysteine → N-((R)-4-Phosphopantothenoyl)-L-cysteine + CDP + H+ + Phosphate  (cytosol)
   Genes: WP_010734775.1 or WP_023520098.1

Subsystem: Vitamins and Cofactor Biosynthesis